One subsystem of GCA_013393365.1 (dienerlab/2026_strain_course), a genome-scale metabolic model of an organism or community that the file does not name: 3 reactions and 1 gene.

1. Isopentenyl-diphosphate delta3-delta2-isomerase, EC 5.3.3.2
   Isopentenyldiphosphate <-> DMAPP  (cytosol)

2. Dimethylallyl-diphosphate:isopentenyl-diphosphate, EC 2.5.1.1
   Isopentenyldiphosphate + DMAPP <-> PPi + H+ + Geranyldiphosphate  (cytosol)
   Genes: AP022321_1_896

3. Isopentenyl phosphate isomerase, EC 5.3.3.2
   Isopentenyl phosphate <-> DMAP  (cytosol)

Subsystem: mono-trans, poly-cis decaprenyl phosphate biosynthesis